Path2Models BMID000000140712: Galactose metabolism
Organism: Neisseria meningitidis serogroup B (strain MC58)
7 reactions and 8 genes.
The model assigns no subsystems; reactions are grouped by the KEGG pathway of their KEGG reaction, so a group may be only a fragment of its pathway. Arrows are two-way because the pipeline did not curate directions.

reaction | equation | compartment | EC | gene rule | PMID
alpha-D-Glucose 1-phosphate 1,6-phosphomutase | alpha-D-glucose 6-phosphate(2-) <=> alpha-D-glucose 1-phosphate(2-) | intracellular | 5.4.2.10, 5.4.2.2, 5.4.2.5, 5.4.2.6, 5.4.2.8 | NMB0790 or MetaCyc_GHGG_821_MONOMER | -
UTP:alpha-D-glucose-1-phosphate uridylyltransferase | H(+) + diphosphate(3-) + UDP-D-glucose(2-) <=> H(+) + UTP (3-) + alpha-D-glucose 1-phosphate(2-) | intracellular | 2.7.7.9 | NMB0638 or MetaCyc_GHGG_664_MONOMER | -
UDP-glucose:alpha-D-galactose-1-phosphate uridylyltransferase | alpha-D-galactose 1-phosphate(2-) + UDP-D-glucose(2-) <=> alpha-D-glucose 1-phosphate(2-) + UDP-alpha-D-galactose | intracellular | 2.7.7.12 | - | -
UDP-glucose 4-epimerase | UDP-D-glucose(2-) <=> UDP-alpha-D-galactose | intracellular | 5.1.3.2 | NMB0064 or NMB0078 or MetaCyc_GHGG_70_MONOMER | -
UDP-D-galactopyranose furanomutase | UDP-alpha-D-galactose <=> UDP-alpha-D-galactofuranose | intracellular | 5.4.99.9 | - | -
ATP:alpha-D-glucose 6-phosphotransferase | H(+) + alpha-D-glucose 6-phosphate(2-) + ADP <=> ATP + alpha-D-glucose | intracellular | 2.7.1.1, 2.7.1.2 | NMB1390 | -
alpha-D-Glucose 6-phosphate phosphohydrolase | H2O + alpha-D-glucose 6-phosphate(2-) <=> phosphate + alpha-D-glucose | intracellular | 3.1.3.9 | NMB1390 | -